One subsystem of Model Exported from COBRA Toolbox (hongzhonglu/yeast_GEM_multi_omics_analysis), a genome-scale metabolic model of Saccharomyces cerevisiae S288C: 27 reactions and 3 genes.

reaction | equation | compartment | EC | gene rule | PMID
1D-myo-inositol 1-phosphate transport | 1D-myo-inositol 1-phosphate (s_0127) <-> 1D-myo-inositol 1-phosphate (s_0126) | cytoplasm | - | - | -
ADP transport | ADP (s_0394) <-> ADP (s_0395) | cytoplasm | - | - | -
ATP transport | ATP (s_0434) <-> ATP (s_0435) | cytoplasm | - | - | -
CO2 transport | CO2 (s_0456) <-> CO2 (s_0457) | cytoplasm | - | - | -
coenzyme A transport | CoA (s_0529) <-> CoA (s_0530) | cytoplasm | - | - | -
dolichol phosphate transport | dolichyl phosphate (s_0645) <-> dolichyl phosphate (s_0646) | cytoplasm | - | - | -
ergosta-5,6,22,24,(28)-tetraen-3beta-ol transport | ergosta-5,7,22,24(28)-tetraen-3beta-ol (s_0662) <-> ergosta-5,7,22,24(28)-tetraen-3beta-ol (s_0663) | cytoplasm | - | - | -
ergosterol transport | ergosterol (s_0667) <-> ergosterol (s_0666) | cytoplasm | - | - | -
H+ diffusion | H+ (s_0794) <-> H+ (s_0795) | cytoplasm | - | - | -
hexacosanoyl-CoA transport | hexacosanoyl-CoA (s_0816) <-> hexacosanoyl-CoA (s_0817) | cytoplasm | - | - | -
mannan transport | mannan (s_1107) <-> mannan (s_1108) | cytoplasm | - | - | -
NADP(+) transport | NADP(+) (s_1207) <-> NADP(+) (s_1208) | cytoplasm | - | - | -
NADPH transport | NADPH (s_1212) <-> NADPH (s_1213) | cytoplasm | - | - | -
O2 transport | oxygen (s_1275) <-> oxygen (s_1276) | cytoplasm | - | - | -
palmitoyl-CoA transport | palmitoyl-CoA (s_1302) <-> palmitoyl-CoA (s_1303) | cytoplasm | - | - | -
squalene transport | squalene (s_1447) <-> squalene (s_1448) | cytoplasm | - | - | -
squalene-2,3-epoxide transport | (S)-2,3-epoxysqualene (s_0038) <-> (S)-2,3-epoxysqualene (s_0037) | cytoplasm | - | - | -
tetracosanoyl-CoA transport | tetracosanoyl-CoA (s_1479) <-> tetracosanoyl-CoA (s_1480) | cytoplasm | - | - | -
water diffusion | H2O (s_0803) <-> H2O (s_0804) | cytoplasm | - | AQY2 [YLL052C] or AQY1 [YPR192W] | -
long-chain base transport | long-chain base backbone (s_3726) -> long-chain base backbone (s_3727) | cytoplasm | - | - | -
long-chain base phosphate transport | long-chain base phosphate backbone (s_3728) -> long-chain base phosphate backbone (s_3729) | cytoplasm | - | - | -
Manganese-transporting ATPase 1 (EC 3.6.3.-) | ATP + H2O + Mn(2+) <-> ADP + H+ + phosphate + Mn(2+) | cytoplasm | - | SPF1 [YEL031W] | -
acetate transport | acetate (s_0362) <-> acetate (s_0363) | cytoplasm | - | - | -
O-phosphoethanolamine transport | H+ (s_0794) + O-phosphoethanolamine (s_1239) <-> H+ (s_0795) + O-phosphoethanolamine (s_1240) | cytoplasm | - | - | -
UMP transport | UMP (s_1545) <-> UMP (s_3781) | cytoplasm | - | - | -
glutathione transport | glutathione (s_0750) <-> glutathione (s_3831) | cytoplasm | - | - | -
UDP-D-glucose transport | UDP-D-glucose (s_1543) <-> UDP-D-glucose (s_4015) | cytoplasm | - | - | -

Genes: AQY2, AQY1, SPF1

Subsystem: Transport [c, er]